One subsystem of F_ich_giusi (klamt-lab/SACA_calculations), a genome-scale metabolic model of an organism or community that the file does not name: 48 reactions and 10 genes.
The model file names no subsystems; reactions are grouped by the subsystem or pathway that their identifiers have in BiGG, VMH, KEGG or MetaCyc, so a group may be only a fragment of its pathway.

1. 3-oxoacyl-[acyl-carrier-protein] reductase (n-C4:0), EC 1.1.1.100
   Acetoacetyl-ACP + H+ + NADPH ⇌ (3R)-3-Hydroxyacyl-[acyl-carrier protein] + NADP+  (cytosol)
   Genes: CPLX0-8005

2. 3-hydroxyacyl-[acyl-carrier-protein] dehydratase (n-C4:0), EC 4.2.1.58
   (3R)-3-Hydroxyacyl-[acyl-carrier protein] → But-2-enoyl-[acyl-carrier protein] + H2O  (cytosol)
   Genes: FABA-CPLX

3. Enoyl-[acyl-carrier-protein] reductase (NADH) (n-C4:0), EC 2.3.1.-
   But-2-enoyl-[acyl-carrier protein] + H+ + NADH → Butyryl-ACP (n-C4:0ACP) + NAD+  (cytosol)
   Genes: CPLX0-8006

4. 3-oxoacyl-[acyl-carrier-protein] synthase (n-C6:0), EC 2.3.1.86
   Butyryl-ACP (n-C4:0ACP) + H+ + Malonyl-[acyl-carrier protein] → 3-Oxohexanoyl-[acyl-carrier protein] + Acyl carrier protein + CO2  (cytosol)
   Genes: FABB-CPLX

5. 3-oxoacyl-[acyl-carrier-protein] reductase (n-C6:0), EC 2.3.1.86, 2.3.1.-, 2.3.1.85, 1.1.1.100
   3-Oxohexanoyl-[acyl-carrier protein] + H+ + NADPH ⇌ (R)-3-Hydroxyhexanoyl-[acyl-carrier protein] + NADP+  (cytosol)
   Genes: CPLX0-8005

6. 3-hydroxyacyl-[acyl-carrier-protein] dehydratase (n-C6:0), EC 2.3.1.85, 4.2.1.58, 2.3.1.86, 4.2.1.59, 2.3.1.-
   (R)-3-Hydroxyhexanoyl-[acyl-carrier protein] → H2O + Trans-Hex-2-enoyl-[acyl-carrier protein]  (cytosol)
   Genes: FABA-CPLX

7. Enoyl-[acyl-carrier-protein] reductase (NADPH) (n-C6:0), EC 2.3.1.86
   H+ + NADPH + Trans-Hex-2-enoyl-[acyl-carrier protein] → Hexanoyl-ACP (n-C6:0ACP) + NADP+  (cytosol)
   Genes: CPLX0-8006

8. 3-oxoacyl-[acyl-carrier-protein] synthase (n-C8:0), EC 2.3.1.86
   H+ + Hexanoyl-ACP (n-C6:0ACP) + Malonyl-[acyl-carrier protein] → 3-Oxooctanoyl-[acyl-carrier protein] + Acyl carrier protein + CO2  (cytosol)
   Genes: FABB-CPLX

9. 3-oxoacyl-[acyl-carrier-protein] reductase (n-C8:0), EC 2.3.1.86, 2.3.1.-, 2.3.1.85, 1.1.1.100
   3-Oxooctanoyl-[acyl-carrier protein] + H+ + NADPH ⇌ (R)-3-Hydroxyoctanoyl-[acyl-carrier protein] + NADP+  (cytosol)
   Genes: CPLX0-8005

10. 3-hydroxyacyl-[acyl-carrier-protein] dehydratase (n-C8:0), EC 2.3.1.85, 4.2.1.58, 2.3.1.86, 4.2.1.61, 4.2.1.59, 2.3.1.-
   (R)-3-Hydroxyoctanoyl-[acyl-carrier protein] → H2O + Trans-Oct-2-enoyl-[acyl-carrier protein]  (cytosol)
   Genes: FABA-CPLX

11. Enoyl-[acyl-carrier-protein] reductase (NADPH) (n-C8:0), EC 2.3.1.86
   H+ + NADPH + Trans-Oct-2-enoyl-[acyl-carrier protein] → NADP+ + Octanoyl-ACP (n-C8:0ACP)  (cytosol)
   Genes: CPLX0-8006

12. 3-oxoacyl-[acyl-carrier-protein] synthase (n-C10:0), EC 2.3.1.86
   H+ + Malonyl-[acyl-carrier protein] + Octanoyl-ACP (n-C8:0ACP) → 3-Oxodecanoyl-[acyl-carrier protein] + Acyl carrier protein + CO2  (cytosol)
   Genes: FABB-CPLX

13. 3-oxoacyl-[acyl-carrier-protein] reductase (n-C10:0), EC 2.3.1.86, 2.3.1.-, 2.3.1.85, 1.1.1.100
   3-Oxodecanoyl-[acyl-carrier protein] + H+ + NADPH ⇌ (R)-3-Hydroxydecanoyl-[acyl-carrier protein] + NADP+  (cytosol)
   Genes: CPLX0-8005

14. 3-hydroxyacyl-[acyl-carrier-protein] dehydratase (n-C10:0), EC 2.3.1.85, 4.2.1.58, 4.2.1.60, 2.3.1.86, 4.2.1.61, 4.2.1.59, 2.3.1.-
   (R)-3-Hydroxydecanoyl-[acyl-carrier protein] → H2O + Trans-Dec-2-enoyl-[acyl-carrier protein]  (cytosol)
   Genes: FABA-CPLX

15. Trans-2-decenoyl-ACP isomerase
   Trans-Dec-2-enoyl-[acyl-carrier protein] ⇌ Cis-dec-3-enoyl-[acyl-carrier protein] (n-C10:1)  (cytosol)
   Genes: FABA-CPLX

16. 3-oxoacyl-[acyl-carrier-protein] synthase (n-C12:1), EC 2.3.1.41
   Cis-dec-3-enoyl-[acyl-carrier protein] (n-C10:1) + H+ + Malonyl-[acyl-carrier protein] → 3-oxo-cis-dodec-5-enoyl-[acyl-carrier protein] + Acyl carrier protein + CO2  (cytosol)
   Genes: FABB-CPLX

17. 3-oxoacyl-[acyl-carrier-protein] reductase (n-C12:1), EC 1.1.1.100
   3-oxo-cis-dodec-5-enoyl-[acyl-carrier protein] + H+ + NADPH → (R)-3-hydroxy-cis-dodec-5-enoyl-[acyl-carrier protein] + NADP+  (cytosol)
   Genes: CPLX0-8005

18. 3-hydroxyacyl-[acyl-carrier-protein] dehydratase (n-C12:1), EC 4.2.1.61
   (R)-3-hydroxy-cis-dodec-5-enoyl-[acyl-carrier protein] → H2O + Trans-3-cis-5-dodecenoyl-[acyl-carrier protein]  (cytosol)
   Genes: FABZ-CPLX

19. Enoyl-[acyl-carrier-protein] reductase (NADPH) (n-C12:1), EC 1.3.1.10
   H+ + NADPH + Trans-3-cis-5-dodecenoyl-[acyl-carrier protein] → Cis-dodec-5-enoyl-[acyl-carrier protein] (n-C12:1) + NADP+  (cytosol)
   Genes: EAR121y_fw_enzyme_substitute

20. 3-oxoacyl-[acyl-carrier-protein] synthase (n-C14:1), EC 2.3.1.41
   Cis-dodec-5-enoyl-[acyl-carrier protein] (n-C12:1) + H+ + Malonyl-[acyl-carrier protein] → 3-oxo-cis-myristol-7-eoyl-[acyl-carrier protein] + Acyl carrier protein + CO2  (cytosol)
   Genes: FABB-CPLX

21. 3-oxoacyl-[acyl-carrier-protein] reductase (n-C14:1), EC 1.1.1.100
   3-oxo-cis-myristol-7-eoyl-[acyl-carrier protein] + H+ + NADPH → (R)-3-hydroxy-cis-myristol-7-eoyl-[acyl-carrier protein] + NADP+  (cytosol)
   Genes: CPLX0-8005

22. 3-hydroxyacyl-[acyl-carrier-protein] dehydratase (n-C14:1), EC 4.2.1.61
   (R)-3-hydroxy-cis-myristol-7-eoyl-[acyl-carrier protein] → H2O + Trans-3-cis-7-myristoleoyl-[acyl-carrier protein]  (cytosol)
   Genes: FABZ-CPLX

23. Enoyl-[acyl-carrier-protein] reductase (NADPH) (n-C14:1), EC 1.3.1.10
   H+ + NADPH + Trans-3-cis-7-myristoleoyl-[acyl-carrier protein] → NADP+ + Cis-tetradec-7-enoyl-[acyl-carrier protein] (n-C14:1)  (cytosol)
   Genes: EAR141y_fw_enzyme_substitute

24. 3-oxoacyl-[acyl-carrier-protein] synthase (n-C16:1), EC 2.3.1.41
   H+ + Malonyl-[acyl-carrier protein] + Cis-tetradec-7-enoyl-[acyl-carrier protein] (n-C14:1) → 3-oxo-cis-palm-9-eoyl-[acyl-carrier protein] + Acyl carrier protein + CO2  (cytosol)
   Genes: FABB-CPLX

25. 3-oxoacyl-[acyl-carrier-protein] reductase (n-C16:1), EC 1.1.1.100
   3-oxo-cis-palm-9-eoyl-[acyl-carrier protein] + H+ + NADPH → (R)-3-hydroxy-cis-palm-9-eoyl-[acyl-carrier protein] + NADP+  (cytosol)
   Genes: CPLX0-8005

26. 3-hydroxyacyl-[acyl-carrier-protein] dehydratase (n-C16:1), EC 4.2.1.61
   (R)-3-hydroxy-cis-palm-9-eoyl-[acyl-carrier protein] → H2O + Trans-3-cis-9-palmitoleoyl-[acyl-carrier protein]  (cytosol)
   Genes: FABZ-CPLX

27. Enoyl-[acyl-carrier-protein] reductase (NADPH) (n-C16:1), EC 1.3.1.10
   H+ + NADPH + Trans-3-cis-9-palmitoleoyl-[acyl-carrier protein] → Cis-hexadec-9-enoyl-[acyl-carrier protein] (n-C16:1) + NADP+  (cytosol)
   Genes: EAR161y_fw_enzyme_substitute

28. 3-oxoacyl-[acyl-carrier-protein] synthase (n-C18:1), EC 2.3.1.179
   H+ + Cis-hexadec-9-enoyl-[acyl-carrier protein] (n-C16:1) + Malonyl-[acyl-carrier protein] → 3-oxo-cis-vacc-11-enoyl-[acyl-carrier protein] + Acyl carrier protein + CO2  (cytosol)
   Genes: 3-OXOACYL-ACP-SYNTHII-CPLX

29. 3-oxoacyl-[acyl-carrier-protein] reductase (n-C18:1), EC 1.1.1.100
   3-oxo-cis-vacc-11-enoyl-[acyl-carrier protein] + H+ + NADPH → (R)-3-hydroxy-cis-vacc-11-enoyl-[acyl-carrier protein] + NADP+  (cytosol)
   Genes: CPLX0-8005

30. 3-hydroxyacyl-[acyl-carrier-protein] dehydratase (n-C18:1), EC 4.2.1.61
   (R)-3-hydroxy-cis-vacc-11-enoyl-[acyl-carrier protein] → H2O + Trans-3-cis-11-vacceoyl-[acyl-carrier protein]  (cytosol)
   Genes: FABZ-CPLX

31. Enoyl-[acyl-carrier-protein] reductase (NADPH) (n-C18:1), EC 1.3.1.10
   H+ + NADPH + Trans-3-cis-11-vacceoyl-[acyl-carrier protein] → NADP+ + Cis-octadec-11-enoyl-[acyl-carrier protein] (n-C18:1)  (cytosol)
   Genes: EAR181y_fw_enzyme_substitute

32. Enoyl-[acyl-carrier-protein] reductase (NADPH) (n-C10:0), EC 2.3.1.86
   H+ + NADPH + Trans-Dec-2-enoyl-[acyl-carrier protein] → Decanoyl-ACP (n-C10:0ACP) + NADP+  (cytosol)
   Genes: CPLX0-8006

33. 3-oxoacyl-[acyl-carrier-protein] synthase (n-C12:0), EC 2.3.1.86
   Decanoyl-ACP (n-C10:0ACP) + H+ + Malonyl-[acyl-carrier protein] → 3-Oxododecanoyl-[acyl-carrier protein] + Acyl carrier protein + CO2  (cytosol)
   Genes: FABB-CPLX

34. 3-oxoacyl-[acyl-carrier-protein] reductase (n-C12:0), EC 2.3.1.86, 2.3.1.-, 2.3.1.85, 1.1.1.100
   3-Oxododecanoyl-[acyl-carrier protein] + H+ + NADPH ⇌ (R)-3-Hydroxydodecanoyl-[acyl-carrier protein] + NADP+  (cytosol)
   Genes: CPLX0-8005

35. 3-hydroxyacyl-[acyl-carrier-protein] dehydratase (n-C12:0), EC 2.3.1.85, 4.2.1.58, 4.2.1.60, 2.3.1.86, 4.2.1.61, 4.2.1.59, 2.3.1.-
   (R)-3-Hydroxydodecanoyl-[acyl-carrier protein] → H2O + Trans-Dodec-2-enoyl-[acyl-carrier protein]  (cytosol)
   Genes: FABA-CPLX

36. Enoyl-[acyl-carrier-protein] reductase (NADPH) (n-C12:0), EC 2.3.1.86
   H+ + NADPH + Trans-Dodec-2-enoyl-[acyl-carrier protein] → Dodecanoyl-ACP (n-C12:0ACP) + NADP+  (cytosol)
   Genes: CPLX0-8006

37. 3-oxoacyl-[acyl-carrier-protein] synthase (n-C14:0), EC 2.3.1.86
   Dodecanoyl-ACP (n-C12:0ACP) + H+ + Malonyl-[acyl-carrier protein] → 3-Oxotetradecanoyl-[acyl-carrier protein] + Acyl carrier protein + CO2  (cytosol)
   Genes: FABB-CPLX

38. 3-oxoacyl-[acyl-carrier-protein] reductase (n-C14:0), EC 2.3.1.86, 2.3.1.-, 2.3.1.85, 1.1.1.100
   3-Oxotetradecanoyl-[acyl-carrier protein] + H+ + NADPH ⇌ (R)-3-Hydroxytetradecanoyl-[acyl-carrier protein] + NADP+  (cytosol)
   Genes: CPLX0-8005

39. 3-hydroxyacyl-[acyl-carrier-protein] dehydratase (n-C14:0), EC 2.3.1.85, 2.3.1.86, 4.2.1.61, 4.2.1.59, 2.3.1.-
   (R)-3-Hydroxytetradecanoyl-[acyl-carrier protein] → H2O + Trans-Tetradec-2-enoyl-[acyl-carrier protein]  (cytosol)
   Genes: FABA-CPLX

40. Enoyl-[acyl-carrier-protein] reductase (NADPH) (n-C14:0), EC 2.3.1.86
   H+ + NADPH + Trans-Tetradec-2-enoyl-[acyl-carrier protein] → Myristoyl-ACP (n-C14:0ACP) + NADP+  (cytosol)
   Genes: CPLX0-8006

41. 3-oxoacyl-[acyl-carrier-protein] synthase (n-C16:0), EC 2.3.1.86
   H+ + Malonyl-[acyl-carrier protein] + Myristoyl-ACP (n-C14:0ACP) → 3-Oxohexadecanoyl-[acyl-carrier protein] + Acyl carrier protein + CO2  (cytosol)
   Genes: FABB-CPLX

42. 3-oxoacyl-[acyl-carrier-protein] reductase (n-C16:0), EC 2.3.1.86, 2.3.1.-, 2.3.1.85, 1.1.1.100
   3-Oxohexadecanoyl-[acyl-carrier protein] + H+ + NADPH ⇌ R-3-hydroxypalmitoyl-[acyl-carrier protein] + NADP+  (cytosol)
   Genes: CPLX0-8005

43. 3-hydroxyacyl-[acyl-carrier-protein] dehydratase (n-C16:0), EC 2.3.1.85, 2.3.1.86, 4.2.1.61, 4.2.1.59, 2.3.1.-
   R-3-hydroxypalmitoyl-[acyl-carrier protein] → H2O + Trans-Hexadec-2-enoyl-[acyl-carrier protein]  (cytosol)
   Genes: FABA-CPLX

44. Enoyl-[acyl-carrier-protein] reductase (NADPH) (n-C16:0), EC 1.3.1.10
   H+ + NADPH + Trans-Hexadec-2-enoyl-[acyl-carrier protein] → NADP+ + Palmitoyl-ACP (n-C16:0ACP)  (cytosol)
   Genes: CPLX0-8006

45. 3-oxoacyl-[acyl-carrier-protein] synthase (n-C18:0), EC 2.3.1.41
   H+ + Malonyl-[acyl-carrier protein] + Palmitoyl-ACP (n-C16:0ACP) → 3-Oxooctadecanoyl-[acyl-carrier protein] + Acyl carrier protein + CO2  (cytosol)
   Genes: FABB-CPLX

46. 3-oxoacyl-[acyl-carrier-protein] reductase (n-C18:0), EC 1.1.1.100
   3-Oxooctadecanoyl-[acyl-carrier protein] + H+ + NADPH ⇌ (R)-3-Hydroxyoctadecanoyl-[acyl-carrier protein] + NADP+  (cytosol)
   Genes: CPLX0-8005

47. 3-hydroxyacyl-[acyl-carrier-protein] dehydratase (n-C18:0), EC 4.2.1.61, 4.2.1.-, 2.3.1.-
   (R)-3-Hydroxyoctadecanoyl-[acyl-carrier protein] → H2O + Trans-octadec-2-enoyl-[acyl-carrier protein]  (cytosol)
   Genes: FABA-CPLX

48. Enoyl-[acyl-carrier-protein] reductase (NADPH) (n-C18:0), EC 1.3.1.10
   H+ + NADPH + Trans-octadec-2-enoyl-[acyl-carrier protein] → NADP+ + Octadecanoyl-ACP (n-C18:0ACP)  (cytosol)
   Genes: CPLX0-8006

Subsystem: Cell Envelope Biosynthesis